One subsystem of 1580.66 (emmamglass/ProbioticsAndWomensHealth), a genome-scale metabolic model of Levilactobacillus brevis: 10 reactions and 12 genes.
The model file names no subsystems; reactions are grouped by the subsystem or pathway that their identifiers have in BiGG, VMH, KEGG or MetaCyc, so a group may be only a fragment of its pathway.
Gene identifiers with a prefix, such as tth:TT_C0815, appear to be sequence matches in KEGG and can belong to other species.

reaction | equation | compartment | EC | gene rule | PMID
Phsophatidyl-L-serine carboxy-lyase | ps_BS + H+ <=> Phosphatidylethanolamine + CO2 | cytosol | 4.1.1.65 | tth:TT_C0815 | -
CTP:phosphatidate cytidyltransferase | CTP + 1,2-diacyl-sn-glycerol 3-phosphate <=> CDP-diacylglycerol + PPi | cytosol | 2.7.7.41 | lbr:LVIS_1344 | -
CDPdiacylglycerol:sn-glycerol-3-phosphate 3-phosphatidyltransferase | Glycerol-3-phosphate + CDP-diacylglycerol <=> CMP + H+ + Phosphatidylglycerophosphate | cytosol | 2.7.8.5 | lbr:LVIS_1239 | -
Phosphatidylglycerophosphate phosphohydrolase | Phosphatidylglycerophosphate + H2O <=> Phosphate + Phosphatidylglycerol | cytosol | 3.1.3.27 | bcl:ABC3193 | -
cardiolipin synthase | 2 Phosphatidylglycerol <=> Cardiolipin + Glycerol | cytosol | 2.7.8.- | lbr:LVIS_2288 or xph:XppCFBP6546_13635 or caba:SBC2_45820 | -
Glycerophosphodiester phosphodiesterase (Glycerophosphoethanolamine) | Glycerophosphoethanolamine + H2O => Aminoethanol + H+ + Glycerol-3-phosphate | cytosol | 3.1.4.2, 3.1.4.46 | lbr:LVIS_0118 or lbk:LVISKB_0800 or lbr:LVIS_0993 | -
CTP:sn-glycerol-3-phosphate cytidylyltransferase | CTP + Glycerol-3-phosphate <=> CDPglycerol + PPi | cytosol | 2.7.7.39 | lbr:LVIS_1565 | -
1.1.1.8-RXN | NAD + Glycerol-3-phosphate <=> NADH + H+ + Glycerone-phosphate | cytosol | 1.1.1.8, 1.1.1.94 | lbr:LVIS_0643 | -
Glycerol-3-Phosphate Dehydrogenase (Nad(P)+)-(Nadp) | NADP + Glycerol-3-phosphate <=> NADPH + H+ + Glycerone-phosphate | cytosol | 1.1.1.94 | lbr:LVIS_0643 | -
Sn-Glycero-3-Phosphocholine Glycerophosphohydrolase | Glycerophosphocholine + H2O => Choline + H+ + Glycerol-3-phosphate | cytosol | 3.1.4.2, 3.1.4.46 | lbr:LVIS_0118 or lbk:LVISKB_0800 or lbr:LVIS_0993 | -

Subsystem: Glycerophospholipid metabolism